A KEGG organism pathway
Organism: Arthrobacter sp. Rue61a (Prokaryotes > Bacteria > Actinomycetota > Arthrobacter)
Derived from the reference map by orthology, which does not show that the pathway is active here.

[Reaction sequence 1 (genes listed for only part of it)]
Step 1: Pimeloyl-[acyl-carrier protein] => 8-Amino-7-oxononanoate. Reaction R10124. No gene is listed for this step.
Step 2: New starting compound: Pimeloyl-CoA => 8-Amino-7-oxononanoate. Reaction R03210. No gene is listed for this step.
Step 3: 8-Amino-7-oxononanoate => 7,8-Diaminononanoate. S-Adenosyl-L-methionine + 8-Amino-7-oxononanoate <=> S-Adenosyl-4-methylthio-2-oxobutanoate + 7,8-Diaminononanoate (R03231, EC 2.6.1.62). Catalysed by adenosylmethionine---8-amino-7-oxononanoate aminotransferase: bioA (ARUE_c10430).
Step 4: 7,8-Diaminononanoate => Dethiobiotin. ATP + 7,8-Diaminononanoate + CO2 <=> ADP + Orthophosphate + Dethiobiotin (R03182, EC 6.3.3.3). Catalysed by dethiobiotin synthetase: bioD (ARUE_c10410).
Step 5: Dethiobiotin => Biotin. Dethiobiotin + Sulfur donor + 2 S-Adenosyl-L-methionine + 2 e- + 2 H+ <=> Biotin + 2 L-Methionine + 2 5'-Deoxyadenosine (R01078, EC 2.8.1.6). Catalysed by biotin synthase: bioB (ARUE_c10440).

[Reaction sequence 2 (genes listed for only part of it)]
Step 1: Malonyl-[acyl-carrier protein] => Malonyl-[acp] methyl ester. Reaction R09543. No gene is listed for this step.
Step 2: Malonyl-[acp] methyl ester => 3-Ketoglutaryl-[acp] methyl ester. Malonyl-[acp] methyl ester + Malonyl-[acyl-carrier protein] <=> 3-Ketoglutaryl-[acp] methyl ester + CO2 + Acyl-carrier protein (R10115, EC 2.3.1.179). Catalysed by 3-oxoacyl-[acyl-carrier-protein] synthase II: kasA1 (ARUE_c17970), kasA2 (ARUE_c25930).
Step 3: 3-Ketoglutaryl-[acp] methyl ester => 3-Hydroxyglutaryl-[acp] methyl ester. 3-Ketoglutaryl-[acp] methyl ester + NADPH + H+ <=> 3-Hydroxyglutaryl-[acp] methyl ester + NADP+ (R10116, EC 1.1.1.100). Catalysed by 3-oxoacyl-[acyl-carrier protein] reductase: ARUE_c10310, fabG4 (ARUE_c22760), fabG5 (ARUE_c22970), fabG6 (ARUE_c24860).
Step 4: 3-Hydroxyglutaryl-[acp] methyl ester => Enoylglutaryl-[acp] methyl ester. 3-Hydroxyglutaryl-[acp] methyl ester <=> Enoylglutaryl-[acp] methyl ester + H2O (R10117, EC 4.2.1.59). Catalysed by 3-hydroxyacyl-[acyl-carrier-protein] dehydratase: fabZ (ARUE_c24880).
Step 5: Enoylglutaryl-[acp] methyl ester => Glutaryl-[acp] methyl ester. Reaction R10118. No gene is listed for this step.
Step 6: Glutaryl-[acp] methyl ester => 3-Ketopimeloyl-[acp] methyl ester. Glutaryl-[acp] methyl ester + Malonyl-[acyl-carrier protein] <=> 3-Ketopimeloyl-[acp] methyl ester + CO2 + Acyl-carrier protein (R10119, EC 2.3.1.179). Catalysed by 3-oxoacyl-[acyl-carrier-protein] synthase II: kasA1, kasA2.
Step 7: 3-Ketopimeloyl-[acp] methyl ester => 3-Hydroxypimeloyl-[acp] methyl ester. 3-Ketopimeloyl-[acp] methyl ester + NADPH + H+ <=> 3-Hydroxypimeloyl-[acp] methyl ester + NADP+ (R10120, EC 1.1.1.100). Catalysed by 3-oxoacyl-[acyl-carrier protein] reductase: ARUE_c10310, fabG4, fabG5, fabG6.
Step 8: 3-Hydroxypimeloyl-[acp] methyl ester => Enoylpimeloyl-[acp] methyl ester. 3-Hydroxypimeloyl-[acp] methyl ester <=> Enoylpimeloyl-[acp] methyl ester + H2O (R10121, EC 4.2.1.59). Catalysed by 3-hydroxyacyl-[acyl-carrier-protein] dehydratase: fabZ.
Step 9: Enoylpimeloyl-[acp] methyl ester => Pimeloyl-[acyl-carrier protein] methyl ester. Reaction R10122. No gene is listed for this step.
Step 10: Pimeloyl-[acyl-carrier protein] methyl ester => Pimeloyl-[acyl-carrier protein]. Reaction R09725. No gene is listed for this step.

[Further reactions]
- 8-Amino-7-(carboxyamino)nonanoate => Dethiobiotin. 8-Amino-7-(carboxyamino)nonanoate + ATP <=> Dethiobiotin + ADP + Orthophosphate (R12934, EC 6.3.3.3). Catalysed by dethiobiotin synthetase: bioD.
- Biotin => Biotinyl-5'-AMP. ATP + Biotin <=> Diphosphate + Biotinyl-5'-AMP (R01074, EC 6.3.4.15). Catalysed by BirA family transcriptional regulator, biotin operon repressor / biotin---[acetyl-CoA-carboxylase] ligase: birA (ARUE_c13360).
- Biotinyl-5'-AMP => Holo-[carboxylase]. Biotinyl-5'-AMP + Apo-[carboxylase] <=> AMP + Holo-[carboxylase] (R05145, EC 6.3.4.15). Catalysed by BirA family transcriptional regulator, biotin operon repressor / biotin---[acetyl-CoA-carboxylase] ligase: birA.

[Other genes on the map]
- ARUE_c10420: putative 8-amino-7-oxononanoate synthase/2-amino-3-ketobutyrate coenzyme

The pathway described above: Biotin metabolism - Arthrobacter sp. Rue61a
KEGG pathway arr00780
Class: Metabolism > Metabolism of cofactors and vitamins

[Modules complete in this genome]
- Biotin biosynthesis, pimeloyl-ACP/CoA => biotin (M00123)
